KBase model GCF_000005825.2: Carotenoid biosynthesis
Organism: Alkalihalophilus pseudofirmus OF4
3 reactions and 1 gene.
The model file names no subsystems; reactions are grouped by the subsystem or pathway that their identifiers have in BiGG, VMH, KEGG or MetaCyc, so a group may be only a fragment of its pathway.

- 2 Geranylgeranyl diphosphate => PPi + H+ + Prephytoene diphosphate in the cytosol. Geranylgeranyl-diphosphate:geranylgeranyl-diphosphate geranylgeranyltransferase (EC 2.5.1.32, 2.5.1.99), encoded by BPOF4_RS06655.
- Prephytoene diphosphate => PPi + H+ + 15-cis-Phytoene in the cytosol. prephytoene diphosphate:geranylgeranyl-diphosphate geranylgeranyltransferase (EC 2.5.1.32), encoded by BPOF4_RS06655.
- Prephytoene diphosphate => PPi + H+ + Phytoene in the cytosol. prephytoene diphosphate:geranylgeranyl-diphosphate geranylgeranyltransferase (EC 2.5.1.32), encoded by BPOF4_RS06655.